Cardiolipin Biosynthesis CL(i-12:0/i-13:0/i-17:0/19:0) (SMP0495874)

Organism: Mus musculus
Category: Metabolite Pathway / Metabolic

Reactions among these elements:
1. Dihydroxyacetone phosphate + NADH => Glycerol 3-phosphate + NAD; catalysed by Glycerol-3-phosphate dehydrogenase [NAD(+)], cytoplasmic (Gpd1)
2. Isododecanoyl-CoA + Glycerol 3-phosphate => Coenzyme A + LysoPA(i-12:0/0:0); catalysed by Glycerol-3-phosphate acyltransferase
3. LysoPA(i-12:0/0:0) + Isotridecanoyl-CoA => PA(i-12:0/i-13:0) + Coenzyme A; catalysed by 1-Acyl-sn-glycerol-3-phosphate acyltransferase epsilon
4. Cytidine triphosphate + PA(i-12:0/i-13:0) => Pyrophosphate + CDP-DG(i-12:0/i-13:0); catalysed by Phosphatidate cytidylyltransferase 2
5. CDP-DG(i-12:0/i-13:0) + Glycerol 3-phosphate => PGP(i-12:0/i-13:0) + Cytidine monophosphate; catalysed by CDP-diacylglycerol--glycerol-3-phosphate 3-phosphatidyltransferase, mitochondrial

Proteins:
Glycerol-3-phosphate dehydrogenase [NAD(+)], cytoplasmic (Gpd1, P13707); Glycerol-3-phosphate dehydrogenase [NAD(+)], cytoplasmic (Gpd1, Q5DTS5); 1-Acyl-sn-glycerol-3-phosphate acyltransferase epsilon (Agpat5, Q9D1E8); 1-acyl-sn-glycerol-3-phosphate acyltransferase epsilon (Agpat5, Q8CGN6); Phosphatidate cytidylyltransferase 2 (Cds2, Q99L43); Phosphatidate cytidylyltransferase 2 (Cds2, Q6NSU1); CDP-diacylglycerol--glycerol-3-phosphate 3-phosphatidyltransferase, mitochondrial (Pgs1, Q8BHF7); CDP-diacylglycerol--glycerol-3-phosphate 3-phosphatidyltransferase, mitochondrial (Pgs1, Q8R4R7); Phosphatidylglycerophosphatase and protein-tyrosine phosphatase 1 (Ptpmt1, Q66GT5); Phosphatidylglycerophosphatase and protein-tyrosine phosphatase 1 (Ptpmt1, Q9D622); Glycerol-3-phosphate acyltransferase; Cardiolipin synthase

Genes in the diagram:
Gpam, Crls1

Metabolites:
CDP-DG(i-12:0/i-13:0); Coenzyme A; Cytidine monophosphate; Cytidine triphosphate; Dihydroxyacetone phosphate; Glycerol 3-phosphate; Hydrogen Ion; Isododecanoyl-CoA; Isotridecanoyl-CoA; LysoPA(i-12:0/0:0); NAD; NADH; PA(i-12:0/i-13:0); PG(16:0/16:0); PGP(i-12:0/i-13:0); Phosphate; Pyrophosphate; Water

Summary:
Cardiolipin (CL) is an important component of the inner mitochondrial membrane where it constitutes about 20% of the total lipid composition. It is essential for the optimal function of numerous enzymes that are involved in mitochondrial energy metabolism (Wikipedia). Cardiolipin biosynthesis occurs mainly in the mitochondria, but there also exists an alternative synthesis route for CDP-diacylglycerol that takes place in the endoplasmic reticulum. This second route may supplement this pathway. All membrane-localized enzymes are coloured dark green in the image. First, dihydroxyacetone phosphate (or glycerone phosphate) from glycolysis is used by the cytosolic enzyme glycerol-3-phosphate dehydrogenase [NAD(+)] to synthesize sn-glycerol 3-phosphate. Second, the mitochondrial outer membrane enzyme glycerol-3-phosphate acyltransferase esterifies an acyl-group to the sn-1 position of sn-glycerol 3-phosphate to form 1-acyl-sn-glycerol 3-phosphate (lysophosphatidic acid or LPA). Third, the enzyme 1-acyl-sn-glycerol-3-phosphate acyltransferase converts LPA into phosphatidic acid (PA or 1,2-diacyl-sn-glycerol 3-phosphate) by esterifying an acyl-group to the sn-2 position of the glycerol backbone. PA is then transferred to the inner mitochondrial membrane to continue cardiolipin synthesis. Fourth, magnesium-dependent phosphatidate cytidylyltransferase catalyzes the conversion of PA into CDP-diacylglycerol. Fifth, CDP-diacylglycerol--glycerol-3-phosphate 3-phosphatidyltransferase synthesizes phosphatidylglycerophosphate (PGP). Sixth, phosphatidylglycerophosphatase and protein-tyrosine phosphatase dephosphorylates PGP to form phosphatidylglycerol (PG). Last, cardiolipin synthase catalyzes the synthesis of cardiolipin by transferring a phosphatidyl group from a second CDP-diacylglycerol to PG. It requires a divalent metal cation cofactor.

References:
PMID 3027100, PMID 3755721, PMID 3015943, PMID 1721057, PMID 16682971, PMID 16141072